Cardiolipin Biosynthesis CL(i-12:0/i-24:0/i-16:0/a-17:0)[rac] (SMP0495160)

Organism: Homo sapiens
Category: Metabolite Pathway / Metabolic

Description
Cardiolipin (CL) is an important component of the inner mitochondrial membrane where it constitutes about 20% of the total lipid composition. It is essential for the optimal function of numerous enzymes that are involved in mitochondrial energy metabolism (Wikipedia). Cardiolipin biosynthesis occurs mainly in the mitochondria, but there also exists an alternative synthesis route for CDP-diacylglycerol that takes place in the endoplasmic reticulum. This second route may supplement this pathway. All membrane-localized enzymes are coloured dark green in the image. First, dihydroxyacetone phosphate (or glycerone phosphate) from glycolysis is used by the cytosolic enzyme glycerol-3-phosphate dehydrogenase [NAD(+)] to synthesize sn-glycerol 3-phosphate. Second, the mitochondrial outer membrane enzyme glycerol-3-phosphate acyltransferase esterifies an acyl-group to the sn-1 position of sn-glycerol 3-phosphate to form 1-acyl-sn-glycerol 3-phosphate (lysophosphatidic acid or LPA). Third, the enzyme 1-acyl-sn-glycerol-3-phosphate acyltransferase converts LPA into phosphatidic acid (PA or 1,2-diacyl-sn-glycerol 3-phosphate) by esterifying an acyl-group to the sn-2 position of the glycerol backbone. PA is then transferred to the inner mitochondrial membrane to continue cardiolipin synthesis. Fourth, magnesium-dependent phosphatidate cytidylyltransferase catalyzes the conversion of PA into CDP-diacylglycerol. Fifth, CDP-diacylglycerol--glycerol-3-phosphate 3-phosphatidyltransferase synthesizes phosphatidylglycerophosphate (PGP). Sixth, phosphatidylglycerophosphatase and protein-tyrosine phosphatase dephosphorylates PGP to form phosphatidylglycerol (PG). Last, cardiolipin synthase catalyzes the synthesis of cardiolipin by transferring a phosphatidyl group from a second CDP-diacylglycerol to PG. It requires a divalent metal cation cofactor.

Reactions among these elements
1. Dihydroxyacetone phosphate + NADH => Glycerol 3-phosphate + NAD; enzyme: Glycerol-3-phosphate dehydrogenase [NAD(+)], cytoplasmic (GPD1)
2. Isododecanoyl-CoA + Glycerol 3-phosphate => Coenzyme A + LysoPA(i-12:0/0:0); enzyme: Glycerol-3-phosphate acyltransferase (GPAM)
3. LysoPA(i-12:0/0:0) + Isotetracosanoyl-CoA => PA(i-12:0/i-24:0) + Coenzyme A; enzyme: 1-Acyl-sn-glycerol-3-phosphate acyltransferase epsilon (AGPAT5)
4. Cytidine triphosphate + PA(i-12:0/i-24:0) => Pyrophosphate + CDP-DG(i-12:0/i-24:0); enzyme: Phosphatidate cytidylyltransferase 2 (CDS2)
5. CDP-DG(i-12:0/i-24:0) + Glycerol 3-phosphate => PGP(i-12:0/i-24:0) + Cytidine monophosphate; enzyme: CDP-diacylglycerol--glycerol-3-phosphate 3-phosphatidyltransferase, mitochondrial (PGS1)

Proteins
Glycerol-3-phosphate dehydrogenase [NAD(+)], cytoplasmic (GPD1, P21695); 1-Acyl-sn-glycerol-3-phosphate acyltransferase epsilon (AGPAT5, Q9NUQ2); Phosphatidate cytidylyltransferase 2 (CDS2, O95674); CDP-diacylglycerol--glycerol-3-phosphate 3-phosphatidyltransferase, mitochondrial (PGS1, Q32NB8); Phosphatidylglycerophosphatase and protein-tyrosine phosphatase 1 (PTPMT1, Q8WUK0); Cardiolipin synthase (CRLS1, Q9UJA2); Glycerol-3-phosphate acyltransferase

Genes in the diagram
GPAM

Metabolites
CDP-DG(i-12:0/i-24:0); CDP-DG(i-16:0/a-17:0); Coenzyme A; Cytidine monophosphate; Cytidine triphosphate; Dihydroxyacetone phosphate; Glycerol 3-phosphate; Hydrogen Ion; Isododecanoyl-CoA; Isotetracosanoyl-CoA; LysoPA(i-12:0/0:0); NAD; NADH; PA(i-12:0/i-24:0); PG(16:0/16:0); PGP(i-12:0/i-24:0); Phosphate; Pyrophosphate; Water

References
PMID 16678169, PMID 21173190, PMID 22409430, PMID 18238778, PMID 24549054, PMID 7772607, PMID 14702039, PMID 17974005